5,5'-dehydrodivanillate degradation in an organism or community that the file does not name
Subsystem of metaCyc (sthiele/pyasp), a genome-scale metabolic model of an organism or community that the file does not name. It holds 4 reactions.
The model file names no subsystems; reactions are grouped by the subsystem or pathway that their identifiers have in BiGG, VMH, KEGG or MetaCyc, so a group may be only a fragment of its pathway.

1. 5,5'-dehydrodivanillate O-demethylase (RXN-10894)
   5,5'-dehydrodivanillate: C16H12O8 + oxygen: O2 + NADH: C21H27N7O14P2 + H+: H <=> 2,2',3-trihydroxy-3'-methoxy-5,5'-dicarboxybiphenyl: C15H10O8 + formaldehyde: CH2O + H2O: H2O + NAD+: C21H26N7O14P2  (CCO-CYTOSOL)

2. 2,2',3-trihydroxy-3'-methoxy-5,5'-dicarboxybiphenyl dioxygenase (RXN-10895)
   2,2',3-trihydroxy-3'-methoxy-5,5'-dicarboxybiphenyl: C15H10O8 + oxygen: O2 <=> H+: H + OH-DDVA meta-cleavage product: C15H9O10  (CCO-CYTOSOL)

3. OH-DDVA hydrolase (RXN-10896)
   OH-DDVA meta-cleavage product: C15H9O10 + H2O: H2O <=> H+: H + 5-carboxyvanillate: C9H6O6 + 4-carboxy-2-hydroxypenta-2,4-dienoate: C6H4O5  (CCO-CYTOSOL)

4. 5-carboxyvanillate 5-carboxy-lyase (vanillate-forming) (RXN-10897)
   H+: H + 5-carboxyvanillate: C9H6O6 <=> vanillate: C8H7O4 + CO2: CO2  (CCO-CYTOSOL)